Fatty acid synthesis in Enterococcus faecalis ERV129
Subsystem of AGORA2 Enterococcus faecalis ERV129, a genome-scale metabolic model of Enterococcus faecalis ERV129, version 2.01. It holds 117 reactions and 7 genes.

reaction | equation | compartment | EC | gene rule | PMID
3OAS2M3: 2-methylpropionyl-ACPmalonyl-[acyl-carrier-protein] C-acyltransferase (decarboxylating) | 2-methylpropionyl-ACP,isobutyryl-ACP + H+ + Malonyl-[acyl-carrier protein] -> 4-methyl-3-oxo-pentanoyl-ACP + acyl carrier protein + CO2 | cytosol | 2.3.1.41 | (HMPREF1330_RS06355 or HMPREF1330_RS13830) and HMPREF1330_RS06380 | -
3OAR4M5: 4-methyl-3-oxo-pentanoyl-ACPNADP+ oxidoreductase | 4-methyl-3-oxo-pentanoyl-ACP + H+ + NADPH <-> 4-methyl-3-hydroxy-pentanoyl-ACP + NADP+ | cytosol | 1.1.1.100 | HMPREF1330_RS06360 | -
3OAS3M4: 3-methylbutanoyl-ACPmalonyl-[acyl-carrier-protein] C-acyltransferase (decarboxylating) | 3-methylbutanoyl-ACP,isovaleryl-ACP + H+ + Malonyl-[acyl-carrier protein] -> 5-methyl-3-oxo-hexanoyl-ACP + acyl carrier protein + CO2 | cytosol | 2.3.1.41 | (HMPREF1330_RS13830 or HMPREF1330_RS06355) and HMPREF1330_RS06380 | -
3OAR5M6: 5-methyl-3-oxo-hexanoyl-ACPNADP+ oxidoreductase | 5-methyl-3-oxo-hexanoyl-ACP + H+ + NADPH <-> 5-methyl-3-hydroxy-hexanoyl-ACP + NADP+ | cytosol | 1.1.1.100 | HMPREF1330_RS06360 | -
3HAD5M6: 5-methyl-3-hydroxy-hexanoyl-ACP hydro-lyase | 5-methyl-3-hydroxy-hexanoyl-ACP -> 5-methyl-trans-hex-2-enoyl-ACP + H2O | cytosol | 4.2.1.59 | - | -
EAR5M6x: 5-methyl-trans-hex-2-enoyl-ACPNAD+ oxidoreductase (A-specific) | 5-methyl-trans-hex-2-enoyl-ACP + H+ + NADH -> 5-methyl-hexanoyl-ACP + NAD+ | cytosol | 1.3.1.9 | HMPREF1330_RS13825 | -
3OAS5M6: 5-methyl-hexanoyl-ACPmalonyl-[acyl-carrier-protein] C-acyltransferase (decarboxylating) | 5-methyl-hexanoyl-ACP + H+ + Malonyl-[acyl-carrier protein] -> 7-methyl-3-oxo-octanoyl-ACP + acyl carrier protein + CO2 | cytosol | 2.3.1.41 | (HMPREF1330_RS06355 or HMPREF1330_RS13830) and HMPREF1330_RS06380 | -
3OAR7M8: 7-methyl-3-oxo-octanoyl-ACPNADP+ oxidoreductase | 7-methyl-3-oxo-octanoyl-ACP + H+ + NADPH <-> 7-methyl-3-hydroxy-octanoyl-ACP + NADP+ | cytosol | 1.1.1.100 | HMPREF1330_RS06360 | -
3HAD7M8: 7-methyl-3-hydroxy-octanoyl-ACP hydro-lyase | 7-methyl-3-hydroxy-octanoyl-ACP -> 7-methyl-trans-oct-2-enoyl-ACP + H2O | cytosol | 4.2.1.59 | - | -
EAR7M8x: 7-methyl-trans-oct-2-enoyl-ACPNAD+ oxidoreductase (A-specific) | 7-methyl-trans-oct-2-enoyl-ACP + H+ + NADH -> 7-methyl-octanoyl-ACP + NAD+ | cytosol | 1.3.1.9 | HMPREF1330_RS13825 | -
3OAS7M8: 7-methyl-octanoyl-ACPmalonyl-[acyl-carrier-protein] C-acyltransferase (decarboxylating) | 7-methyl-octanoyl-ACP + H+ + Malonyl-[acyl-carrier protein] -> 9-methyl-3-oxo-decanoyl-ACP + acyl carrier protein + CO2 | cytosol | 2.3.1.41 | (HMPREF1330_RS06355 or HMPREF1330_RS13830) and HMPREF1330_RS06380 | -
3OAR9M10: 9-methyl-3-oxo-decanoyl-ACPNADP+ oxidoreductase | 9-methyl-3-oxo-decanoyl-ACP + H+ + NADPH <-> 9-methyl-3-hydroxy-decanoyl-ACP + NADP+ | cytosol | 1.1.1.100 | HMPREF1330_RS06360 | -
3HAD9M10: 9-methyl-3-hydroxy-decanoyl-ACP hydro-lyase | 9-methyl-3-hydroxy-decanoyl-ACP -> 9-methyl-trans-dec-2-enoyl-ACP + H2O | cytosol | 4.2.1.59 | - | -
EAR9M10x: 9-methyl-trans-dec-2-enoyl-ACPNAD+ oxidoreductase (A-specific) | 9-methyl-trans-dec-2-enoyl-ACP + H+ + NADH -> 9-methyl-decanoyl-ACP + NAD+ | cytosol | 1.3.1.9 | HMPREF1330_RS13825 | -
3OAS9M10: 9-methyl-decanoyl-ACPmalonyl-[acyl-carrier-protein] C-acyltransferase (decarboxylating) | 9-methyl-decanoyl-ACP + H+ + Malonyl-[acyl-carrier protein] -> 11-methyl-3-oxo-dodecanoyl-ACP + acyl carrier protein + CO2 | cytosol | 2.3.1.41 | HMPREF1330_RS06380 and (HMPREF1330_RS13830 or HMPREF1330_RS06355) | -
3OAR11M12: 11-methyl-3-oxo-dodecanoyl-ACPNADP+ oxidoreductase | 11-methyl-3-oxo-dodecanoyl-ACP + H+ + NADPH <-> 11-methyl-3-hydroxy-dodecanoyl-ACP + NADP+ | cytosol | 1.1.1.100 | HMPREF1330_RS06360 | -
3HAD11M12: 11-methyl-3-hydroxy-dodecanoyl-ACP hydro-lyase | 11-methyl-3-hydroxy-dodecanoyl-ACP -> 11-methyl-trans-dodec-2-enoyl-ACP + H2O | cytosol | 4.2.1.59 | - | -
EAR11M12x: 11-methyl-trans-dodec-2-enoyl-ACPNAD+ oxidoreductase (A-specific) | 11-methyl-trans-dodec-2-enoyl-ACP + H+ + NADH -> 11-methyl-dodecanoyl-ACP + NAD+ | cytosol | 1.3.1.9 | HMPREF1330_RS13825 | -
3OAS11M12: 11-methyl-dodecanoyl-ACPmalonyl-[acyl-carrier-protein] C-acyltransferase (decarboxylating) | 11-methyl-dodecanoyl-ACP + H+ + Malonyl-[acyl-carrier protein] -> 13-methyl-3-oxo-tetra-decanoyl-ACP + acyl carrier protein + CO2 | cytosol | 2.3.1.41 | HMPREF1330_RS06380 and (HMPREF1330_RS06355 or HMPREF1330_RS13830) | -
3OAR13M14: 13-methyl-3-oxo-tetra-decanoyl-ACPNADP+ oxidoreductase | 13-methyl-3-oxo-tetra-decanoyl-ACP + H+ + NADPH <-> 13-methyl-3-hydroxy-tetra-decanoyl-ACP + NADP+ | cytosol | 1.1.1.100 | HMPREF1330_RS06360 | -
3HAD13M14: 13-methyl-3-hydroxy-tetra-decanoyl-ACP hydro-lyase | 13-methyl-3-hydroxy-tetra-decanoyl-ACP -> 13-methyl-trans-tetra-dec-2-enoyl-ACP + H2O | cytosol | 4.2.1.59 | - | -
EAR13M14x: 13-methyl-trans-tetra-dec-2-enoyl-ACPNAD+ oxidoreductase (A-specific) | 13-methyl-trans-tetra-dec-2-enoyl-ACP + H+ + NADH -> 13-methyl-tetra-decanoyl-ACP + NAD+ | cytosol | 1.3.1.9 | HMPREF1330_RS13825 | -
3OAS13M14: 13-methyl-tetra-decanoyl-ACPmalonyl-[acyl-carrier-protein] C-acyltransferase (decarboxylating) | 13-methyl-tetra-decanoyl-ACP + H+ + Malonyl-[acyl-carrier protein] -> 15-methyl-3-oxo-hexa-decanoyl-ACP + acyl carrier protein + CO2 | cytosol | 2.3.1.41 | HMPREF1330_RS06380 and (HMPREF1330_RS06355 or HMPREF1330_RS13830) | -
3OAR15M16: 15-methyl-3-oxo-hexa-decanoyl-ACPNADP+ oxidoreductase | 15-methyl-3-oxo-hexa-decanoyl-ACP + H+ + NADPH <-> 15-methyl-3-hydroxy-hexa-decanoyl-ACP + NADP+ | cytosol | 1.1.1.100 | HMPREF1330_RS06360 | -
3HAD15M16: 15-methyl-3-hydroxy-hexa-decanoyl-ACP hydro-lyase | 15-methyl-3-hydroxy-hexa-decanoyl-ACP -> 15-methyl-trans-hexa-dec-2-enoyl-ACP + H2O | cytosol | 4.2.1.59 | - | -
EAR15M16x: 15-methyl-trans-hexa-dec-2-enoyl-ACPNAD+ oxidoreductase (A-specific) | 15-methyl-trans-hexa-dec-2-enoyl-ACP + H+ + NADH -> 15-methyl-hexa-decanoyl-ACP + NAD+ | cytosol | 1.3.1.9 | HMPREF1330_RS13825 | -
3OAS4M3O6: 4-methyl-3-oxo-hexanoyl-ACPmalonyl-[acyl-carrier-protein] C-acyltransferase (decarboxylating) | 2-methylbutanoyl-ACP,2-methylbutyryl-ACP + H+ + Malonyl-[acyl-carrier protein] -> 4-methyl-3-oxo-hexanoyl-ACP + acyl carrier protein + CO2 | cytosol | 2.3.1.41 | (HMPREF1330_RS13830 or HMPREF1330_RS06355) and HMPREF1330_RS06380 | -
3OAR4M6: 4-methyl-3-oxo-hexanoyl-ACPNADP+ oxidoreductase | 4-methyl-3-oxo-hexanoyl-ACP + H+ + NADPH <-> 4-methyl-3-hydroxy-hexanoyl-ACP + NADP+ | cytosol | 1.1.1.100 | HMPREF1330_RS06360 | -
3HAD4M6: 4-methyl-3-hydroxy-hexanoyl-ACP hydro-lyase | 4-methyl-3-hydroxy-hexanoyl-ACP -> 4-methyl-trans-hex-2-enoyl-ACP + H2O | cytosol | 4.2.1.59 | - | -
EAR4M6x: 4-methyl-trans-hex-2-enoyl-ACPNAD+ oxidoreductase (A-specific) | 4-methyl-trans-hex-2-enoyl-ACP + H+ + NADH -> 4-methyl-hexanoyl-ACP + NAD+ | cytosol | 1.3.1.9 | HMPREF1330_RS13825 | -
3OAS4M6: 4-methyl-hexanoyl-ACPmalonyl-[acyl-carrier-protein] C-acyltransferase (decarboxylating) | 4-methyl-hexanoyl-ACP + H+ + Malonyl-[acyl-carrier protein] -> 6-methyl-3-oxo-octanoyl-ACP + acyl carrier protein + CO2 | cytosol | 2.3.1.41 | HMPREF1330_RS06380 and (HMPREF1330_RS13830 or HMPREF1330_RS06355) | -
3OAR6M8: 6-methyl-3-oxo-octanoyl-ACPNADP+ oxidoreductase | 6-methyl-3-oxo-octanoyl-ACP + H+ + NADPH <-> 6-methyl-3-hydroxy-octanoyl-ACP + NADP+ | cytosol | 1.1.1.100 | HMPREF1330_RS06360 | -
3HAD6M8: 6-methyl-3-hydroxy-octanoyl-ACP hydro-lyase | 6-methyl-3-hydroxy-octanoyl-ACP -> 6-methyl-trans-oct-2-enoyl-ACP + H2O | cytosol | 4.2.1.59 | - | -
EAR6M8x: 6-methyl-trans-oct-2-enoyl-ACPNAD+ oxidoreductase (A-specific) | 6-methyl-trans-oct-2-enoyl-ACP + H+ + NADH -> 6-methyl-octanoyl-ACP + NAD+ | cytosol | 1.3.1.9 | HMPREF1330_RS13825 | -
3OAS6M8: 6-methyl-octanoyl-ACPmalonyl-[acyl-carrier-protein] C-acyltransferase (decarboxylating) | 6-methyl-octanoyl-ACP + H+ + Malonyl-[acyl-carrier protein] -> 8-methyl-3-oxo-decanoyl-ACP + acyl carrier protein + CO2 | cytosol | 2.3.1.41 | (HMPREF1330_RS13830 or HMPREF1330_RS06355) and HMPREF1330_RS06380 | -
3OAR8M10: 8-methyl-3-oxo-decanoyl-ACPNADP+ oxidoreductase | 8-methyl-3-oxo-decanoyl-ACP + H+ + NADPH <-> 8-methyl-3-hydroxy-decanoyl-ACP + NADP+ | cytosol | 1.1.1.100 | HMPREF1330_RS06360 | -
3HAD8M10: 8-methyl-3-hydroxy-decanoyl-ACP hydro-lyase | 8-methyl-3-hydroxy-decanoyl-ACP -> 8-methyl-trans-dec-2-enoyl-ACP + H2O | cytosol | 4.2.1.59 | - | -
EAR8M10x: 8-methyl-trans-dec-2-enoyl-ACPNAD+ oxidoreductase (A-specific) | 8-methyl-trans-dec-2-enoyl-ACP + H+ + NADH -> 8-methyl-decanoyl-ACP + NAD+ | cytosol | 1.3.1.9 | HMPREF1330_RS13825 | -
3OAS8M10: 8-methyl-decanoyl-ACPmalonyl-[acyl-carrier-protein] C-acyltransferase (decarboxylating) | 8-methyl-decanoyl-ACP + H+ + Malonyl-[acyl-carrier protein] -> 10-methyl-3-oxo-dodecanoyl-ACP + acyl carrier protein + CO2 | cytosol | 2.3.1.41 | HMPREF1330_RS06380 and (HMPREF1330_RS06355 or HMPREF1330_RS13830) | -
3OAR10M12: 10-methyl-3-oxo-dodecanoyl-ACPNADP+ oxidoreductase | 10-methyl-3-oxo-dodecanoyl-ACP + H+ + NADPH <-> 10-methyl-3-hydroxy-dodecanoyl-ACP + NADP+ | cytosol | 1.1.1.100 | HMPREF1330_RS06360 | -
3HAD10M12: 10-methyl-3-hydroxy-dodecanoyl-ACP hydro-lyase | 10-methyl-3-hydroxy-dodecanoyl-ACP -> 10-methyl-trans-dodec-2-enoyl-ACP + H2O | cytosol | 4.2.1.59 | - | -
EAR10M12x: 10-methyl-trans-dodec-2-enoyl-ACPNAD+ oxidoreductase (A-specific) | 10-methyl-trans-dodec-2-enoyl-ACP + H+ + NADH -> 10-methyl-dodecanoyl-ACP + NAD+ | cytosol | 1.3.1.9 | HMPREF1330_RS13825 | -
3OAS10M12: 10-methyl-dodecanoyl-ACPmalonyl-[acyl-carrier-protein] C-acyltransferase (decarboxylating) | 10-methyl-dodecanoyl-ACP + H+ + Malonyl-[acyl-carrier protein] -> 12-methyl-3-oxo-tetra-decanoyl-ACP + acyl carrier protein + CO2 | cytosol | 2.3.1.41 | HMPREF1330_RS06380 and (HMPREF1330_RS06355 or HMPREF1330_RS13830) | -
3OAR12M14: 12-methyl-3-oxo-tetra-decanoyl-ACPNADP+ oxidoreductase | 12-methyl-3-oxo-tetra-decanoyl-ACP + H+ + NADPH <-> 12-methyl-3-hydroxy-tetra-decanoyl-ACP + NADP+ | cytosol | 1.1.1.100 | HMPREF1330_RS06360 | -
3HAD12M14: 12-methyl-3-hydroxy-tetra-decanoyl-ACP hydro-lyase | 12-methyl-3-hydroxy-tetra-decanoyl-ACP -> 12-methyl-trans-tetra-dec-2-enoyl-ACP + H2O | cytosol | 4.2.1.59 | - | -
EAR12M14x: 12-methyl-trans-tetra-dec-2-enoyl-ACPNAD+ oxidoreductase (A-specific) | 12-methyl-trans-tetra-dec-2-enoyl-ACP + H+ + NADH -> 12-methyl-tetra-decanoyl-ACP + NAD+ | cytosol | 1.3.1.9 | HMPREF1330_RS13825 | -
3OAS12M14: 12-methyl-tetra-decanoyl-ACPmalonyl-[acyl-carrier-protein] C-acyltransferase (decarboxylating) | 12-methyl-tetra-decanoyl-ACP + H+ + Malonyl-[acyl-carrier protein] -> 14-methyl-3-oxo-hexa-decanoyl-ACP + acyl carrier protein + CO2 | cytosol | 2.3.1.41 | HMPREF1330_RS06380 and (HMPREF1330_RS13830 or HMPREF1330_RS06355) | -
3OAR14M16: 14-methyl-3-oxo-hexa-decanoyl-ACPNADP+ oxidoreductase | 14-methyl-3-oxo-hexa-decanoyl-ACP + H+ + NADPH <-> 14-methyl-3-hydroxy-hexa-decanoyl-ACP + NADP+ | cytosol | 1.1.1.100 | HMPREF1330_RS06360 | -
3HAD14M16: 14-methyl-3-hydroxy-hexa-decanoyl-ACP hydro-lyase | 14-methyl-3-hydroxy-hexa-decanoyl-ACP -> 14-methyl-trans-hexa-dec-2-enoyl-ACP + H2O | cytosol | 4.2.1.59 | - | -
EAR14M16x: 14-methyl-trans-hexa-dec-2-enoyl-ACPNAD+ oxidoreductase (A-specific) | 14-methyl-trans-hexa-dec-2-enoyl-ACP + H+ + NADH -> 14-methyl-hexa-decanoyl-ACP + NAD+ | cytosol | 1.3.1.9 | HMPREF1330_RS13825 | -
EAR10M11x: 10-methyl-trans-undec-2-enoyl-ACPNAD+ oxidoreductase (A-specific) | 10-methyl-trans-undec-2-enoyl-ACP + H+ + NADH -> 10-methyl-undecanoyl-ACP + NAD+ | cytosol | 1.3.1.9 | HMPREF1330_RS13825 | -
3OAS10M11: 10-methyl-undecanoyl-ACPmalonyl-[acyl-carrier-protein] C-acyltransferase (decarboxylating) | 10-methyl-undecanoyl-ACP + H+ + Malonyl-[acyl-carrier protein] -> 12-methyl-3-oxo-tridecanoyl-ACP + acyl carrier protein + CO2 | cytosol | 2.3.1.41 | (HMPREF1330_RS06355 or HMPREF1330_RS13830) and HMPREF1330_RS06380 | -
3OAR12M13: 12-methyl-3-oxo-tridecanoyl-ACPNADP+ oxidoreductase | 12-methyl-3-oxo-tridecanoyl-ACP + H+ + NADPH <-> 12-methyl-3-hydroxy-tridecanoyl-ACP + NADP+ | cytosol | 1.1.1.100 | HMPREF1330_RS06360 | -
EAR12M13x: 12-methyl-trans-tridec-2-enoyl-ACPNAD+ oxidoreductase (A-specific) | 12-methyl-trans-tridec-2-enoyl-ACP + H+ + NADH -> 12-methyl-tridecanoyl-ACP + NAD+ | cytosol | 1.3.1.9 | HMPREF1330_RS13825 | -
3OAS12M13: 12-methyl-tridecanoyl-ACPmalonyl-[acyl-carrier-protein] C-acyltransferase (decarboxylating) | 12-methyl-tridecanoyl-ACP + H+ + Malonyl-[acyl-carrier protein] -> 14-methyl-3-oxo-pentadecanoyl-ACP + acyl carrier protein + CO2 | cytosol | 2.3.1.41 | HMPREF1330_RS06380 and (HMPREF1330_RS06355 or HMPREF1330_RS13830) | -
3OAR14M15: 14-methyl-3-oxo-pentadecanoyl-ACPNADP+ oxidoreductase | 14-methyl-3-oxo-pentadecanoyl-ACP + H+ + NADPH <-> 14-methyl-3-hydroxy-pentadecanoyl-ACP + NADP+ | cytosol | 1.1.1.100 | HMPREF1330_RS06360 | -
EAR14M15x: 14-methyl-trans-pentadec-2-enoyl-ACPNAD+ oxidoreductase (A-specific) | 14-methyl-trans-pentadec-2-enoyl-ACP + H+ + NADH -> 14-methyl-pentadecanoyl-ACP + NAD+ | cytosol | 1.3.1.9 | HMPREF1330_RS13825 | -
EAR4M5x: 4-methyl-trans-pent-2-enoyl-ACPNAD+ oxidoreductase (A-specific) | 4-methyl-trans-pent-2-enoyl-ACP + H+ + NADH -> 4-methyl-pentanoyl-ACP + NAD+ | cytosol | 1.3.1.9 | HMPREF1330_RS13825 | -
3OAS4M5: 4-methyl-pentanoyl-ACPmalonyl-[acyl-carrier-protein] C-acyltransferase (decarboxylating) | 4-methyl-pentanoyl-ACP + H+ + Malonyl-[acyl-carrier protein] -> 6-methyl-3-oxo-heptanoyl-ACP + acyl carrier protein + CO2 | cytosol | 2.3.1.41 | HMPREF1330_RS06380 and (HMPREF1330_RS06355 or HMPREF1330_RS13830) | -
3OAR6M7: 6-methyl-3-oxo-heptanoyl-ACPNADP+ oxidoreductase | 6-methyl-3-oxo-heptanoyl-ACP + H+ + NADPH <-> 6-methyl-3-hydroxy-heptanoyl-ACP + NADP+ | cytosol | 1.1.1.100 | HMPREF1330_RS06360 | -
EAR6M7x: 6-methyl-trans-hept-2-enoyl-ACPNAD+ oxidoreductase (A-specific) | 6-methyl-trans-hept-2-enoyl-ACP + H+ + NADH -> 6-methyl-heptanoyl-ACP + NAD+ | cytosol | 1.3.1.9 | HMPREF1330_RS13825 | -
3OAS6M7: 6-methyl-heptanoyl-ACPmalonyl-[acyl-carrier-protein] C-acyltransferase (decarboxylating) | 6-methyl-heptanoyl-ACP + H+ + Malonyl-[acyl-carrier protein] -> 8-methyl-3-oxo-nonanoyl-ACP + acyl carrier protein + CO2 | cytosol | 2.3.1.41 | (HMPREF1330_RS13830 or HMPREF1330_RS06355) and HMPREF1330_RS06380 | -
3OAR8M9: 8-methyl-3-oxo-nonanoyl-ACPNADP+ oxidoreductase | 8-methyl-3-oxo-nonanoyl-ACP + H+ + NADPH <-> 8-methyl-3-hydroxy-nonanoyl-ACP + NADP+ | cytosol | 1.1.1.100 | HMPREF1330_RS06360 | -
EAR8M9x: 8-methyl-trans-non-2-enoyl-ACPNAD+ oxidoreductase (A-specific) | 8-methyl-trans-non-2-enoyl-ACP + H+ + NADH -> 8-methyl-nonanoyl-ACP + NAD+ | cytosol | 1.3.1.9 | HMPREF1330_RS13825 | -
3OAS8M9: 8-methyl-nonanoyl-ACPmalonyl-[acyl-carrier-protein] C-acyltransferase (decarboxylating) | 8-methyl-nonanoyl-ACP + H+ + Malonyl-[acyl-carrier protein] -> 10-methyl-3-oxo-undecanoyl-ACP + acyl carrier protein + CO2 | cytosol | 2.3.1.41 | HMPREF1330_RS06380 and (HMPREF1330_RS13830 or HMPREF1330_RS06355) | -
3OAR10M11: 10-methyl-3-oxo-undecanoyl-ACPNADP+ oxidoreductase | 10-methyl-3-oxo-undecanoyl-ACP + H+ + NADPH <-> 10-methyl-3-hydroxy-undecanoyl-ACP + NADP+ | cytosol | 1.1.1.100 | HMPREF1330_RS06360 | -
ECOAH1: 3-hydroxyacyl-CoA dehydratase (3-hydroxybutanoyl-CoA) | (S)-3-hydroxybutanoyl-CoA(4-) <-> crotonoyl-CoA(4-) + H2O | cytosol | 4.2.1.17 | WP_002357164.1 | -
ECOAH12: 3-hydroxyacyl-CoA dehydratase (3-hydroxyisobutyryl-CoA) | 2-Methylprop-2-enoyl-CoA + H2O -> (S)-3-Hydroxyisobutyryl-CoA | cytosol | 4.2.1.17 | WP_002357164.1 | -
ECOAH3: 3-hydroxyacyl-CoA dehydratase (3-hydroxyoctanoyl-CoA) | (S)-3-Hydroxyoctanoyl-CoA <-> H2O + trans-Oct-2-enoyl-CoA | cytosol | 4.2.1.17 | WP_002357164.1 | -
ECOAH4: 3-hydroxyacyl-CoA dehydratase (3-hydroxydecanoyl-CoA) | (S)-3-Hydroxydecanoyl-CoA <-> trans-Dec-2-enoyl-CoA + H2O | cytosol | 4.2.1.17 | WP_002357164.1 | -
ECOAH5: 3-hydroxyacyl-CoA dehydratase (3-hydroxydodecanoyl-CoA) | (S)-3-Hydroxydodecanoyl-CoA <-> trans-Dodec-2-enoyl-CoA + H2O | cytosol | 4.2.1.17 | WP_002357164.1 | -
ECOAH6: 3-hydroxyacyl-CoA dehydratase (3-hydroxytetradecanoyl-CoA) | (S)-3-Hydroxytetradecanoyl-CoA <-> H2O + trans-Tetradec-2-enoyl-CoA | cytosol | 4.2.1.17 | WP_002357164.1 | -
ECOAH7: 3-hydroxyacyl-CoA dehydratase (3-hydroxyhexadecanoyl-CoA) | (S)-3-Hydroxyhexadecanoyl-CoA <-> H2O + trans-Hexadec-2-enoyl-CoA | cytosol | 4.2.1.17 | WP_002357164.1 | -
ECOAH9: 2-Methylprop-2-enoyl-CoA (2-Methylbut-2-enoyl-CoA) | 2-methylcrotonoyl-CoA(4-) + H2O <-> (2S,3S)-3-hydroxy-2-methylbutanoyl-CoA(4-) | cytosol | 4.2.1.17 | WP_002357164.1 | -
FACOAL140i: Fatty-Acid- Coenzyme A Ligase (Tetradecanoate) | ATP + CoA + tetradecanoate (n-C14:0) -> AMP + Diphosphate + Tetradecanoyl-CoA (n-C14:0CoA) | cytosol | 6.2.1.3 | HMPREF1330_RS17880 | -
FACOAL160i: C160 Fatty Acid Activation | ATP + CoA + Hexadecanoate (n-C16:0) -> AMP + Palmitoyl-CoA (n-C16:0CoA) + Diphosphate | cytosol | 6.2.1.3 | HMPREF1330_RS17880 | -
FACOAL161: Fatty-Acid- Coenzyme A Ligase (Hexadecenoate) | ATP + CoA + Hexadecenoate (n-C16:1) <-> AMP + Hexadecenoyl-CoA (n-C16:1CoA) + Diphosphate | cytosol | - | HMPREF1330_RS17880 | -
FACOAL180i: C180 Fatty Acid Activation | ATP + CoA + octadecanoate (n-C18:0) -> AMP + Diphosphate + Stearoyl-CoA (n-C18:0CoA) | cytosol | 6.2.1.3 | HMPREF1330_RS17880 | -
FACOAL181i: C181 Fatty Acid Activation | ATP + CoA + octadecenoate (n-C18:1) -> AMP + Octadecenoyl-CoA (n-C18:1CoA) + Diphosphate | cytosol | 6.2.1.3 | HMPREF1330_RS17880 | -
FACOALAI15: fatty-acid--CoA ligase (ANTEISO15) | ATP + CoA + Fatty acid (Anteiso-C15:0) <-> fa4coa,Anteiso-C15:0 CoA Anteisopentadecanoyl-CoA + AMP + Diphosphate | cytosol | 6.2.1.3 | HMPREF1330_RS17880 | -
FACOALAI17: fatty-acid--CoA ligase (ANTEISO17) | ATP + CoA + Fatty acid (Anteiso-C17:0) <-> fa12coa,Anteiso-C17:0 CoA Anteisoheptadecanoyl-CoA + AMP + Diphosphate | cytosol | 6.2.1.3 | HMPREF1330_RS17880 | -
FACOALI14: fatty-acid--CoA ligase (ISO14) | ATP + CoA + Fatty acid (Iso-C14:0) <-> AMP + fa1coa,Iso-C14:0 CoA Isotetradecanoyl-CoA + Diphosphate | cytosol | 6.2.1.3 | HMPREF1330_RS17880 | -
FACOALI15: fatty-acid--CoA ligase (ISO15) | ATP + CoA + Fatty acid (Iso-C15:0) <-> AMP + fa3coa,Iso-C15:0 CoA Isopentadecanoyl-CoA + Diphosphate | cytosol | 6.2.1.3 | HMPREF1330_RS17880 | -
FACOALI16: fatty-acid--CoA ligase (ISO16) | ATP + CoA + Fatty acid (iso-C16:0) <-> AMP + fa6coa,Iso-C16:0 CoA Isohexadecanoyl-CoA + Diphosphate | cytosol | 6.2.1.3 | HMPREF1330_RS17880 | -
FACOALI17: fatty-acid--CoA ligase (ISO17) | ATP + CoA + Fatty acid (Iso-C17:0) <-> AMP + fa11coa, Iso-C17:0 CoA Isoheptadecanoyl-CoA + Diphosphate | cytosol | 6.2.1.3 | HMPREF1330_RS17880 | -
KAS14: beta-ketoacyl-ACP synthase | Acetyl-ACP + H+ + Malonyl-[acyl-carrier protein] -> acyl carrier protein + Acetoacetyl-ACP + CO2 | cytosol | 2.3.1.41 | HMPREF1330_RS06380 and (HMPREF1330_RS06355 or HMPREF1330_RS13830) | -
3OAR40: 3-oxoacyl-[acyl-carrier-protein] reductase (n-C4:0) | Acetoacetyl-ACP + H+ + NADPH <-> (3R)-3-Hydroxyacyl-[acyl-carrier protein] + NADP+ | cytosol | 1.1.1.100 | HMPREF1330_RS06360 | -
3HAD40: 3-hydroxyacyl-[acyl-carrier-protein] dehydratase (n-C4:0) | (3R)-3-Hydroxyacyl-[acyl-carrier protein] -> But-2-enoyl-[acyl-carrier protein] + H2O | cytosol | 4.2.1.59 | - | -
EAR40x: enoyl-[acyl-carrier-protein] reductase (NADH) (n-C4:0) | But-2-enoyl-[acyl-carrier protein] + H+ + NADH -> Butyryl-ACP (n-C4:0ACP) + NAD+ | cytosol | 1.3.1.9 | HMPREF1330_RS13825 | -
3OAS60: 3-oxoacyl-[acyl-carrier-protein] synthase (n-C6:0) | Butyryl-ACP (n-C4:0ACP) + H+ + Malonyl-[acyl-carrier protein] -> 3-Oxohexanoyl-[acyl-carrier protein] + acyl carrier protein + CO2 | cytosol | 2.3.1.41 | HMPREF1330_RS06380 and (HMPREF1330_RS13830 or HMPREF1330_RS06355) | -
3OAR60: 3-oxoacyl-[acyl-carrier-protein] reductase (n-C6:0) | 3-Oxohexanoyl-[acyl-carrier protein] + H+ + NADPH <-> (R)-3-Hydroxyhexanoyl-[acyl-carrier protein] + NADP+ | cytosol | 1.1.1.100 | HMPREF1330_RS06360 | -
3HAD60: 3-hydroxyacyl-[acyl-carrier-protein] dehydratase (n-C6:0) | (R)-3-Hydroxyhexanoyl-[acyl-carrier protein] -> H2O + trans-Hex-2-enoyl-[acyl-carrier protein] | cytosol | 4.2.1.59 | - | -
EAR60x: enoyl-[acyl-carrier-protein] reductase (NADH) (n-C6:0) | H+ + NADH + trans-Hex-2-enoyl-[acyl-carrier protein] -> Hexanoyl-ACP (n-C6:0ACP) + NAD+ | cytosol | 1.3.1.9 | HMPREF1330_RS13825 | -
3OAS80: 3-oxoacyl-[acyl-carrier-protein] synthase (n-C8:0) | H+ + Hexanoyl-ACP (n-C6:0ACP) + Malonyl-[acyl-carrier protein] -> 3-Oxooctanoyl-[acyl-carrier protein] + acyl carrier protein + CO2 | cytosol | 2.3.1.41 | HMPREF1330_RS06380 and (HMPREF1330_RS13830 or HMPREF1330_RS06355) | -
3OAR80: 3-oxoacyl-[acyl-carrier-protein] reductase (n-C8:0) | 3-Oxooctanoyl-[acyl-carrier protein] + H+ + NADPH <-> (R)-3-Hydroxyoctanoyl-[acyl-carrier protein] + NADP+ | cytosol | 1.1.1.100 | HMPREF1330_RS06360 | -
3HAD80: 3-hydroxyacyl-[acyl-carrier-protein] dehydratase (n-C8:0) | (R)-3-Hydroxyoctanoyl-[acyl-carrier protein] -> H2O + trans-Oct-2-enoyl-[acyl-carrier protein] | cytosol | 4.2.1.59 | - | -
EAR80x: enoyl-[acyl-carrier-protein] reductase (NADH) (n-C8:0) | H+ + NADH + trans-Oct-2-enoyl-[acyl-carrier protein] -> NAD+ + Octanoyl-ACP (n-C8:0ACP) | cytosol | 1.3.1.9 | HMPREF1330_RS13825 | -
3OAS100: 3-oxoacyl-[acyl-carrier-protein] synthase (n-C10:0) | H+ + Malonyl-[acyl-carrier protein] + Octanoyl-ACP (n-C8:0ACP) -> 3-Oxodecanoyl-[acyl-carrier protein] + acyl carrier protein + CO2 | cytosol | 2.3.1.41 | (HMPREF1330_RS13830 or HMPREF1330_RS06355) and HMPREF1330_RS06380 | -
3OAR100: 3-oxoacyl-[acyl-carrier-protein] reductase (n-C10:0) | 3-Oxodecanoyl-[acyl-carrier protein] + H+ + NADPH <-> (R)-3-Hydroxydecanoyl-[acyl-carrier protein] + NADP+ | cytosol | 1.1.1.100 | HMPREF1330_RS06360 | -
3HAD100: 3-hydroxyacyl-[acyl-carrier-protein] dehydratase (n-C10:0) | (R)-3-Hydroxydecanoyl-[acyl-carrier protein] -> H2O + trans-Dec-2-enoyl-[acyl-carrier protein] | cytosol | 4.2.1.59 | - | -
EAR100x: enoyl-[acyl-carrier-protein] reductase (NADH) (n-C10:0) | H+ + NADH + trans-Dec-2-enoyl-[acyl-carrier protein] -> Decanoyl-ACP (n-C10:0ACP) + NAD+ | cytosol | 1.3.1.9 | HMPREF1330_RS13825 | -
3OAS120: 3-oxoacyl-[acyl-carrier-protein] synthase (n-C12:0) | Decanoyl-ACP (n-C10:0ACP) + H+ + Malonyl-[acyl-carrier protein] -> 3-Oxododecanoyl-[acyl-carrier protein] + acyl carrier protein + CO2 | cytosol | 2.3.1.41 | HMPREF1330_RS06380 and (HMPREF1330_RS13830 or HMPREF1330_RS06355) | -
3OAR120: 3-oxoacyl-[acyl-carrier-protein] reductase (n-C12:0) | 3-Oxododecanoyl-[acyl-carrier protein] + H+ + NADPH <-> (R)-3-Hydroxydodecanoyl-[acyl-carrier protein] + NADP+ | cytosol | 1.1.1.100 | HMPREF1330_RS06360 | -
3HAD120: 3-hydroxyacyl-[acyl-carrier-protein] dehydratase (n-C12:0) | (R)-3-Hydroxydodecanoyl-[acyl-carrier protein] -> H2O + trans-Dodec-2-enoyl-[acyl-carrier protein] | cytosol | 4.2.1.59 | - | -
EAR120x: enoyl-[acyl-carrier-protein] reductase (NADH) (n-C12:0) | H+ + NADH + trans-Dodec-2-enoyl-[acyl-carrier protein] -> Dodecanoyl-ACP (n-C12:0ACP) + NAD+ | cytosol | 1.3.1.9 | HMPREF1330_RS13825 | -
3OAS140: 3-oxoacyl-[acyl-carrier-protein] synthase (n-C14:0) | Dodecanoyl-ACP (n-C12:0ACP) + H+ + Malonyl-[acyl-carrier protein] -> 3-Oxotetradecanoyl-[acyl-carrier protein] + acyl carrier protein + CO2 | cytosol | 2.3.1.41 | (HMPREF1330_RS13830 or HMPREF1330_RS06355) and HMPREF1330_RS06380 | -
3OAR140: 3-oxoacyl-[acyl-carrier-protein] reductase (n-C14:0) | 3-Oxotetradecanoyl-[acyl-carrier protein] + H+ + NADPH <-> (R)-3-Hydroxytetradecanoyl-[acyl-carrier protein] + NADP+ | cytosol | 1.1.1.100 | HMPREF1330_RS06360 | -
3HAD140: 3-hydroxyacyl-[acyl-carrier-protein] dehydratase (n-C14:0) | (R)-3-Hydroxytetradecanoyl-[acyl-carrier protein] -> H2O + trans-Tetradec-2-enoyl-[acyl-carrier protein] | cytosol | 4.2.1.59 | - | -
EAR140x: enoyl-[acyl-carrier-protein] reductase (NADH) (n-C14:0) | H+ + NADH + trans-Tetradec-2-enoyl-[acyl-carrier protein] -> Myristoyl-ACP (n-C14:0ACP) + NAD+ | cytosol | 1.3.1.9 | HMPREF1330_RS13825 | -
3OAS160: 3-oxoacyl-[acyl-carrier-protein] synthase (n-C16:0) | H+ + Malonyl-[acyl-carrier protein] + Myristoyl-ACP (n-C14:0ACP) -> 3-Oxohexadecanoyl-[acyl-carrier protein] + acyl carrier protein + CO2 | cytosol | 2.3.1.41 | (HMPREF1330_RS06355 or HMPREF1330_RS13830) and HMPREF1330_RS06380 | -
3OAR160: 3-oxoacyl-[acyl-carrier-protein] reductase (n-C16:0) | 3-Oxohexadecanoyl-[acyl-carrier protein] + H+ + NADPH <-> R-3-hydroxypalmitoyl-[acyl-carrier protein] + NADP+ | cytosol | 1.1.1.100 | HMPREF1330_RS06360 | -
3HAD160: 3-hydroxyacyl-[acyl-carrier-protein] dehydratase (n-C16:0) | R-3-hydroxypalmitoyl-[acyl-carrier protein] -> H2O + trans-Hexadec-2-enoyl-[acyl-carrier protein] | cytosol | 4.2.1.59 | - | -
EAR160x: enoyl-[acyl-carrier-protein] reductase (NADH) (n-C16:0) | H+ + NADH + trans-Hexadec-2-enoyl-[acyl-carrier protein] -> NAD+ + Palmitoyl-ACP (n-C16:0ACP) | cytosol | 1.3.1.9 | HMPREF1330_RS13825 | -
3OAS180: 3-oxoacyl-[acyl-carrier-protein] synthase (n-C18:0) | H+ + Malonyl-[acyl-carrier protein] + Palmitoyl-ACP (n-C16:0ACP) -> 3-Oxooctadecanoyl-[acyl-carrier protein] + acyl carrier protein + CO2 | cytosol | 2.3.1.41 | HMPREF1330_RS06380 and (HMPREF1330_RS13830 or HMPREF1330_RS06355) | -
3OAR180: 3-oxoacyl-[acyl-carrier-protein] reductase (n-C18:0) | 3-Oxooctadecanoyl-[acyl-carrier protein] + H+ + NADPH <-> (R)-3-Hydroxyoctadecanoyl-[acyl-carrier protein] + NADP+ | cytosol | 1.1.1.100 | HMPREF1330_RS06360 | -
3HAD180: 3-hydroxyacyl-[acyl-carrier-protein] dehydratase (n-C18:0) | (R)-3-Hydroxyoctadecanoyl-[acyl-carrier protein] -> H2O + trans-octadec-2-enoyl-[acyl-carrier protein] | cytosol | 4.2.1.59 | - | -
EAR180x: enoyl-[acyl-carrier-protein] reductase (NADH) (n-C18:0) | H+ + NADH + trans-octadec-2-enoyl-[acyl-carrier protein] -> NAD+ + Octadecanoyl-ACP (n-C18:0ACP) | cytosol | 1.3.1.9 | HMPREF1330_RS13825 | -

Genes: HMPREF1330_RS06360, HMPREF1330_RS13830, HMPREF1330_RS06355, HMPREF1330_RS06380, HMPREF1330_RS13825, WP_002357164.1, HMPREF1330_RS17880